A KEGG organism pathway
Organism: Sphingopyxis macrogoltabida EY-1 (Prokaryotes > Bacteria > Alphaproteobacteria > Sphingopyxis)
Derived from the reference map by orthology, which does not show that the pathway is active here.

Reactions:
  Propenoyl-CoA <=> 3-Hydroxypropionyl-CoA. 3-Hydroxypropionyl-CoA <=> Propenoyl-CoA + H2O (R03045, EC 4.2.1.17). Catalysed by enoyl-CoA hydratase: AN936_19305.
  3-Oxopropanoate => Acetyl-CoA. 3-Oxopropanoate + CoA + NAD+ <=> Acetyl-CoA + CO2 + NADH + H+ (R00705, EC 1.2.1.18, 1.2.1.27). Catalysed by malonate-semialdehyde dehydrogenase (acetylating) / methylmalonate-semialdehyde dehydrogenase: AN936_19335.
  3-Oxopropanoate => Acetyl-CoA. 3-Oxopropanoate + CoA + NADP+ <=> Acetyl-CoA + CO2 + NADPH + H+ (R00706, EC 1.2.1.18). Catalysed by malonate-semialdehyde dehydrogenase (acetylating) / methylmalonate-semialdehyde dehydrogenase: AN936_19335.
  3-Oxopropanoate <=> beta-Alanine. L-Alanine + 3-Oxopropanoate <=> Pyruvate + beta-Alanine (R00907, EC 2.6.1.18). Catalysed by beta-alanine--pyruvate transaminase: AN936_02910.
  beta-Alanine => Pantothenate. ATP + (R)-Pantoate + beta-Alanine <=> AMP + Diphosphate + Pantothenate (R02473, EC 6.3.2.1). Catalysed by pantoate--beta-alanine ligase: AN936_20905.
  3-Aminopropanal => beta-Alanine. 3-Aminopropanal + NAD+ + H2O <=> beta-Alanine + NADH + H+ (R00904, EC 1.2.1.3). Catalysed by aldehyde dehydrogenase (NAD+): AN936_08155, AN936_08315, AN936_13240, AN936_13265, AN936_15245, AN936_16320.
  4-Aminobutyraldehyde => 4-Aminobutanoate. 4-Aminobutyraldehyde + NAD+ + H2O <=> 4-Aminobutanoate + NADH + H+ (R02549, EC 1.2.1.3). Catalysed by aldehyde dehydrogenase (NAD+): AN936_08155, AN936_08315, AN936_13240, AN936_13265, AN936_15245, AN936_16320.

The pathway described above: beta-Alanine metabolism - Sphingopyxis macrogoltabida EY-1
KEGG pathway smag00410
Class: Metabolism > Metabolism of other amino acids
